Gut microbiome atlas model msp_0128: Glycerophospholipid metabolism
Organism: Butyricimonas virosa (metagenomic species pangenome msp_0128)
14 reactions.
The model file names no subsystems; reactions are grouped by the subsystem or pathway that their identifiers have in BiGG, VMH, KEGG or MetaCyc, so a group may be only a fragment of its pathway.

reaction | equation | compartment | EC | gene rule | PMID
rxn00758: sn-Glycero-3-phosphocholine glycerophosphohydrolase | H2O + Glycerophosphocholine => Glycerol-3-phosphate + Choline | cytosol | 3.1.4.2, 3.1.4.46 | - | -
rxn00616: sn-Glycerol-3-phosphate:(acceptor) 2-oxidoreductase | FAD + Glycerol-3-phosphate <=> Glycerone-phosphate + FADH2 | cytosol | 1.1.99.5 | - | -
rxn00611: sn-Glycerol-3-phosphate:NAD+ 2-oxidoreductase | NADH + H+ + Glycerone-phosphate => NAD + Glycerol-3-phosphate | cytosol | 1.1.1.8, 1.1.1.94, 1.1.1.261 | - | -
rxn00621: CTP:sn-glycerol-3-phosphate cytidylyltransferase | CTP + Glycerol-3-phosphate <=> PPi + CDPglycerol | cytosol | 2.7.7.39 | - | -
rxn00612: sn-Glycerol-3-phosphate:NADP+ 2-oxidoreductase | NADPH + H+ + Glycerone-phosphate => NADP + Glycerol-3-phosphate | cytosol | 1.1.1.261, 1.1.1.94 | - | -
rxn01073: sn-Glycero-3-phosphoethanolamine glycerophosphohydrolase | H2O + Glycerophosphoethanolamine => Glycerol-3-phosphate + Aminoethanol | cytosol | 3.1.4.2, 3.1.4.46 | - | -
rxn01380: CTP:choline-phosphate cytidylyltransferase | CTP + Phosphocholine <=> PPi + CDPcholine | cytosol | 2.7.7.15 | - | -
rxn06043: CTP:phosphatidate cytidyltransferase | CTP + 1,2-diacyl-sn-glycerol 3-phosphate <=> PPi + CDP-diacylglycerol | cytosol | 2.7.7.41 | - | -
rxn06090: Phsophatidyl-L-serine carboxy-lyase | H+ + ps_BS => CO2 + Phosphatidylethanolamine | cytosol | 4.1.1.65 | - | -
rxn06089: Phosphatidylethanolamine 1-acylhydrolase | H2O + Phosphatidylethanolamine => Carboxylic acid + H+ + L-1-Lysophosphatidylethanolamine | cytosol | 3.1.1.32 | - | -
rxn07267: cardiolipin synthase | 2 Phosphatidylglycerol <=> Glycerol + Cardiolipin | cytosol | 2.7.8.- | - | -
rxn01478: S-Adenosyl-L-methionine:ethanolamine-phosphate N-methyltransferase | S-Adenosyl-L-methionine + Phosphoethanolamine => S-Adenosyl-homocysteine + H+ + N-Methylethanolamine phosphate | cytosol | 2.1.1.103 | - | -
rxn04682: S-Adenosyl-L-methionine:phosphodimethylethanolamine | S-Adenosyl-homocysteine + H+ + Phosphocholine => S-Adenosyl-L-methionine + Phosphodimethylethanolamine | cytosol | 2.1.1.103 | - | -
rxn04681: S-Adenosyl-L-methionine:methylethanolamine phosphate | S-Adenosyl-L-methionine + N-Methylethanolamine phosphate => S-Adenosyl-homocysteine + H+ + Phosphodimethylethanolamine | cytosol | 2.1.1.103 | - | -